One subsystem of 1624.0 (lanl/friendlyNets), a genome-scale metabolic model of Ligilactobacillus salivarius: 11 reactions and 6 genes.
The model file names no subsystems; reactions are grouped by the subsystem or pathway that their identifiers have in BiGG, VMH, KEGG or MetaCyc, so a group may be only a fragment of its pathway.

reaction | equation | compartment | EC | gene rule | PMID
Nicotinamide amidohydrolase | Nicotinamide + H2O → Niacin + NH3 | cytosol | 3.5.1.19, 3.5.1.4 | WP_003701182.1 | -
nicotinic acid mononucleotide pyrophosphorylase | H2O + ATP + PRPP + Niacin → ADP + Phosphate + PPi + H+ + Nicotinate ribonucleotide | cytosol | 2.4.2.11, 6.3.4.21 | WP_003700702.1 | -
Nicotinate D-ribonucleotide phosphohydrolase | Nicotinate ribonucleotide + H2O → Nicotinate D-ribonucleoside + Phosphate | cytosol | 3.1.3.5 | WP_035149583.1 | -
ATP:nicotinamide-nucleotide adenylyltransferase | ATP + Nicotinate ribonucleotide ⇌ Deamido-NAD + PPi | cytosol | 2.7.7.1, 2.7.7.18 | WP_172400000.1 | -
deamido-NAD+:ammonia ligase (AMP-forming) | ATP + NH3 + Deamido-NAD → NAD + PPi + AMP + 2 H+ | cytosol | 6.3.1.5, 6.3.5.1 | WP_035149939.1 | -
Nicotinate D-ribonucleotide:diphosphate phosphoribosyltransferase | PPi + Nicotinate ribonucleotide ⇌ PRPP + Niacin | cytosol | 2.4.2.11 | WP_003700702.1 | -
Nicotinate-nucleotide:pyrophosphate phosphoribosyltransferase (carboxylating) | H+ + PRPP + Quinolinate → CO2 + PPi + Nicotinate ribonucleotide | cytosol | 2.4.2.19 | - | -
ATP:nicotinamide-nucleotide adenylyltransferase | Nicotinamide ribonucleotide + ATP → NAD + PPi | cytosol | 2.7.7.1, 2.7.7.18 | WP_172400000.1 | -
ATP:NAD+ 2'-phosphotransferase | ATP + NAD → NADP + ADP + H+ | cytosol | 2.7.1.23 | WP_003703056.1 | -
L-aspartate:NAD+ oxidoreductase (deaminating) | NAD + L-Aspartate → NADH + 2 H+ + Iminoaspartate | cytosol | 1.4.1.21 | - | -
glycerone phosphate:iminosuccinate alkyltransferase (cyclizing) | Iminoaspartate + Glycerone-phosphate → 2 H2O + Phosphate + Quinolinate | cytosol | 2.5.1.72 | - | -

Genes: WP_035149583.1, WP_003701182.1, WP_172400000.1, WP_003700702.1, WP_003703056.1, WP_035149939.1

Subsystem: Nicotinate and nicotinamide metabolism